One subsystem of IAI1 (PaulineGHG/aucomana), a genome-scale metabolic model of an organism or community that the file does not name: 10 reactions and 21 genes.

- 2-phospho-D-glycerate ⇌ H2O + phosphoenolpyruvate in the cytosol. putative enolase/dehydratase, encoded by (ECIAI1_4169) or (ECIAI1_2887) or (ECIAI1_1631).
- phosphoenolpyruvate + hydrogencarbonate → phosphate + oxaloacetate in the cytosol. phosphoenolpyruvate carboxylase, encoded by ECIAI1_4164.
- H+ + phosphoenolpyruvate + ADP → pyruvate + ATP in the cytosol. pyruvate kinase I, encoded by (ECIAI1_1728) or (ECIAI1_1927).
- H2O + ATP + pyruvate ⇌ 2 H+ + phosphate + phosphoenolpyruvate + AMP in the cytosol. phosphoenolpyruvate synthase, encoded by ECIAI1_1756.
- 2 an oxidized ferredoxin [iron-sulfur] cluster + pyruvate + CoA ⇌ acetyl-CoA + CO2 + 2 a reduced ferredoxin [iron-sulfur] cluster + H+ in the cytosol. pyruvate oxidoreductase, encoded by ECIAI1_1034.
- 2-phospho-D-glycerate ⇌ 3-phospho-D-glycerate in the cytosol. phosphoglyceromutase 1, encoded by (ECIAI1_3785) or (ECIAI1_0723) or (ECIAI1_4620).
- β-D-fructose 1,6-bisphosphate ⇌ glycerone phosphate + D-glyceraldehyde 3-phosphate in the cytosol. fructose-bisphosphate aldolase class I, encoded by (ECIAI1_2171) or (ECIAI1_3045) or (ECIAI1_2170) or (ECIAI1_1836).
- D-glyceraldehyde 3-phosphate ⇌ glycerone phosphate in the cytosol. triosephosphate isomerase, encoded by ECIAI1_4124.
- D-glucopyranose 6-phosphate ⇌ β-D-fructofuranose 6-phosphate in the cytosol. glucosephosphate isomerase, encoded by ECIAI1_4250.
- hydrogencarbonate + H+ ⇌ CO2 + H2O in the cytosol. carbonic anhydrase, encoded by (ECIAI1_0124) or (ECIAI1_0037) or (ECIAI1_1227) or (ECIAI1_0341).

Subsystem: gluconeogenesis II (Methanobacterium thermoautotrophicum)